Organism: Bos taurus
Category: Metabolite Pathway / Metabolic
Propagated by homology from SMP0021537

## Summary
A triglyceride (TG, triacylglycerol, TAG, or triacylglyceride) is an ester derived from glycerol and three fatty acids. Triglycerides are the main constituents of body fat in humans and other animals, as well as vegetable fat. They are also present in the blood to enable the bidirectional transference of adipose fat and blood glucose from the liver, and are a major component of human skin oils. (Wikipedia) De novo biosynthesis of triglycerides is also known as the phosphatidic acid pathway, and it is mainly associated with the liver and adipose tissue. All membrane-localized enzymes are coloured dark green in the image. First, dihydroxyacetone phosphate (or glycerone phosphate) from glycolysis is used by the cytosolic enzyme glycerol-3-phosphate dehydrogenase [NAD(+)] to synthesize sn-glycerol 3-phosphate. Second, the mitochondrial outer membrane enzyme glycerol-3-phosphate acyltransferase esterifies an acyl-group to the sn-1 position of sn-glycerol 3-phosphate to form 1-acyl-sn-glycerol 3-phosphate (lysophosphatidic acid or LPA). The next three steps are localized to the endoplasmic reticulum membrane. The enzyme 1-acyl-sn-glycerol-3-phosphate acyltransferase converts LPA into phosphatidic acid (1,2-diacyl-sn-glycerol 3-phosphate) by esterifying an acyl-group to the sn-2 position of the glycerol backbone. Next, magnesium-dependent phosphatidate phosphatase catalyzes the conversion of phosphatidic acid into diacylglycerol. Last, the enzyme diacylglycerol O-acyltransferase synthesizes triacylglycerol from diacylglycerol and a fatty acyl-CoA.

## Reactions among these elements
1. Dihydroxyacetone phosphate + NADH => Glycerol 3-phosphate + NAD; catalyst: Glycerol-3-phosphate dehydrogenase [NAD(+)], cytoplasmic (GPD1)
2. Palmitoleyl-CoA + Glycerol 3-phosphate => Coenzyme A + LysoPA(16:1(9Z)/0:0); catalyst: Glycerol-3-phosphate acyltransferase (GNPAT), glycerol-3-phosphate acyltransferase
3. LysoPA(16:1(9Z)/0:0) + Osbondoyl-CoA => Coenzyme A + PA(16:1(9Z)/22:5(4Z,7Z,10Z,13Z,16Z)); catalyst: 1-Acyl-sn-glycerol-3-phosphate acyltransferase (AGPAT1)
4. PA(16:1(9Z)/22:5(4Z,7Z,10Z,13Z,16Z)) + Water => DG(16:1(9Z)/22:5(4Z,7Z,10Z,13Z,16Z)/0:0) + Phosphate; catalyst: Phosphatidate phosphatase
5. DG(16:1(9Z)/22:5(4Z,7Z,10Z,13Z,16Z)/0:0) + Erucoyl-CoA => TG(16:1(9Z)/22:5(4Z,7Z,10Z,13Z,16Z)/22:1(13Z)) + Coenzyme A; catalyst: Diacylglycerol O-acyltransferase

## Proteins
Glycerol-3-phosphate dehydrogenase [NAD(+)], cytoplasmic (GPD1, Q5EA88)

## Metabolites
Coenzyme A; DG(16:1(9Z)/22:5(4Z,7Z,10Z,13Z,16Z)/0:0); Dihydroxyacetone phosphate; Erucoyl-CoA; Glycerol 3-phosphate; Hydrogen Ion; LysoPA(16:1(9Z)/0:0); NAD; NADH; Osbondoyl-CoA; PA(16:1(9Z)/22:5(4Z,7Z,10Z,13Z,16Z)); Palmitoleyl-CoA; Phosphate; TG(16:1(9Z)/22:5(4Z,7Z,10Z,13Z,16Z)/22:1(13Z)); Water

## References
PMID 16305752, PMID 16276094, PMID 11860120, PMID 19393038, PMID 11827942, PMID 12077321

Pathway: De Novo Triacylglycerol Biosynthesis TG(16:1(9Z)/22:5(4Z,7Z,10Z,13Z,16Z)/22:1(13Z)) (SMP0154622, PW156291)